One subsystem of model_Cauris2020 (icakin/Candidas), a genome-scale metabolic model of an organism or community that the file does not name: 12 reactions and 14 genes.

- C00003_NAD+ + C00449_N6-(L-1,3-Dicarboxypropyl)-L-lysine + C00001 ⇌ C00026_2-Oxoglutarate + C00004_NADH + C00080_H+ + C00047_L-Lysine in the cytoplasmic. N6-(L-1,3-Dicarboxypropyl)-L-lysine + NAD+ + H2O <=> L-Lysine + 2-Oxoglutarate + NADH + H+ (EC 1.5.1.7), encoded by XP_085454892.1.
- C01149_4-Trimethylammoniobutanal + C00003_NAD+ + C00001 ⇌ C00004_NADH + C00080_H+ + C01181_4-Trimethylammoniobutanoate in the cytoplasmic. 4-Trimethylammoniobutanal + NAD+ + H2O <=> 4-Trimethylammoniobutanoate + NADH + H+ (EC 1.2.1.47, 1.2.1.3), encoded by XP_085452122.1 or XP_085453865.1 or XP_085454779.1.
- C00010_CoA + C00322_2-Oxoadipate + C00003_NAD+ ⇌ C00004_NADH + C00527_Glutaryl-CoA + C00080_H+ + C00011 in the cytoplasmic. 2-Oxoadipate + CoA + NAD+ <=> Glutaryl-CoA + CO2 + NADH + H+ (EC 2.3.1.61), encoded by XP_085453292.1 or XP_085453784.1.
- C00007_Oxygen + C00026_2-Oxoglutarate + C00080_H+ + C03793_N6,N6,N6-Trimethyl-L-lysine ⇌ C00042_Succinate + C01259_(3S)-3-Hydroxy-N6,N6,N6-trimethyl-L-lysine + C00011 in the cytoplasmic. N6,N6,N6-Trimethyl-L-lysine + 2-Oxoglutarate + Oxygen <=> (3S)-3-Hydroxy-N6,N6,N6-trimethyl-L-lysine + Succinate + CO2 (EC 1.14.11.8), encoded by XP_085453626.1.
- C00006_NADP+ + C00449_N6-(L-1,3-Dicarboxypropyl)-L-lysine + C00001 ⇌ C04076_L-2-Aminoadipate 6-semialdehyde + C00005_NADPH + C00080_H+ + C00025_L-Glutamate in the cytoplasmic. N6-(L-1,3-Dicarboxypropyl)-L-lysine + NADP+ + H2O <=> L-Glutamate + L-2-Aminoadipate 6-semialdehyde + NADPH + H+ (EC 1.5.1.10), encoded by XP_085450477.1.
- C00956_L-2-Aminoadipate + C00026_2-Oxoglutarate ⇌ C00322_2-Oxoadipate + C00025_L-Glutamate in the cytoplasmic. L-2-Aminoadipate + 2-Oxoglutarate <=> 2-Oxoadipate + L-Glutamate (EC 2.6.1.39), encoded by XP_085453977.1.
- C05545_Protein N6,N6-dimethyl-L-lysine + C00019_S-Adenosyl-L-methionine + C00080_H+ ⇌ C05546_Protein N6,N6,N6-trimethyl-L-lysine + C00021_S-Adenosyl-L-homocysteine in the cytoplasmic. S-Adenosyl-L-methionine + Protein N6,N6-dimethyl-L-lysine <=> S-Adenosyl-L-homocysteine + Protein N6,N6,N6-trimethyl-L-lysine (EC 2.1.1.358, 2.1.1.359, 2.1.1.360, 2.1.1.354, 2.1.1.355, 2.1.1.356, 2.1.1.59, 2.1.1.60), encoded by XP_085452885.1 or XP_085453365.1 or XP_085455130.1.
- C00019_S-Adenosyl-L-methionine + C05544_Protein N6-methyl-L-lysine ⇌ C05545_Protein N6,N6-dimethyl-L-lysine + C00021_S-Adenosyl-L-homocysteine in the cytoplasmic. S-Adenosyl-L-methionine + Protein N6-methyl-L-lysine <=> S-Adenosyl-L-homocysteine + Protein N6,N6-dimethyl-L-lysine (EC 2.1.1.359, 2.1.1.362, 2.1.1.360, 2.1.1.354, 2.1.1.355, 2.1.1.356, 2.1.1.357, 2.1.1.59, 2.1.1.60), encoded by XP_085452885.1 or XP_085453365.1 or XP_085455130.1.
- C02188_Protein lysine + C00019_S-Adenosyl-L-methionine ⇌ C05544_Protein N6-methyl-L-lysine + C00021_S-Adenosyl-L-homocysteine in the cytoplasmic. Protein lysine + S-Adenosyl-L-methionine <=> Protein N6-methyl-L-lysine + S-Adenosyl-L-homocysteine (EC 2.1.1.359, 2.1.1.361, 2.1.1.360, 2.1.1.354, 2.1.1.355, 2.1.1.356, 2.1.1.357, 2.1.1.59, 2.1.1.60), encoded by XP_085452885.1 or XP_085453365.1 or XP_085455130.1.
- C04076_L-2-Aminoadipate 6-semialdehyde + C00006_NADP+ + C00001 → C00956_L-2-Aminoadipate + C00005_NADPH + C00080_H+ in the cytoplasmic. L-2-Aminoadipate 6-semialdehyde + NADP+ + H2O => L-2-Aminoadipate + NADPH + H+ (EC 1.2.1.31), no gene assigned.
- C04076_L-2-Aminoadipate 6-semialdehyde + C00003_NAD+ + C00001 → C00956_L-2-Aminoadipate + C00004_NADH + C00080_H+ in the cytoplasmic. L-2-Aminoadipate 6-semialdehyde + NAD+ + H2O => L-2-Aminoadipate + NADH + H+ (EC 1.2.1.31), no gene assigned.
- 2 C00024_Acetyl-CoA → C00010_CoA + C00332_Acetoacetyl-CoA in the cytoplasmic. 2 Acetyl-CoA => CoA + Acetoacetyl-CoA (EC 2.3.1.9, 2.3.1.16), encoded by XP_085452799.1 or XP_085455399.1.

Subsystem: Lysine degradation